A KEGG organism pathway
Organism: Paenibacillus rhizovicinus (Prokaryotes > Bacteria > Bacilli > Paenibacillus) (part 2 of 8)
The steps and any description are KEGG's general ones. This genome's genes are matched to them by orthology.

## Reaction sequence 8
2) 1-(5-Phospho-D-ribosyl)-ATP <=> Phosphoribosyl-AMP. 1-(5-Phospho-D-ribosyl)-ATP + H2O <=> Phosphoribosyl-AMP + Diphosphate (R04035, EC 3.6.1.31). Catalysed by phosphoribosyl-AMP cyclohydrolase / phosphoribosyl-ATP pyrophosphohydrolase: GZH47_14785.
3) Phosphoribosyl-AMP <=> 5-(5-Phospho-D-ribosylaminoformimino)-1-(5-phosphoribosyl)-imidazole-4-carboxamide. Phosphoribosyl-AMP + H2O <=> 5-(5-Phospho-D-ribosylaminoformimino)-1-(5-phosphoribosyl)-imidazole-4-carboxamide (R04037, EC 3.5.4.19). Catalysed by phosphoribosyl-AMP cyclohydrolase / phosphoribosyl-ATP pyrophosphohydrolase: GZH47_14785.
4) 5-(5-Phospho-D-ribosylaminoformimino)-1-(5-phosphoribosyl)-imidazole-4-carboxamide <=> N-(5'-Phospho-D-1'-ribulosylformimino)-5-amino-1-(5''-phospho-D-ribosyl)-4-imidazolecarboxamide (R04640, EC 5.3.1.16). Catalysed by phosphoribosylformimino-5-aminoimidazole carboxamide ribotide isomerase: hisA (GZH47_27975).
5) N-(5'-Phospho-D-1'-ribulosylformimino)-5-amino-1-(5''-phospho-D-ribosyl)-4-imidazolecarboxamide <=> D-erythro-1-(Imidazol-4-yl)glycerol 3-phosphate. N-(5'-Phospho-D-1'-ribulosylformimino)-5-amino-1-(5''-phospho-D-ribosyl)-4-imidazolecarboxamide + L-Glutamine <=> D-erythro-1-(Imidazol-4-yl)glycerol 3-phosphate + 1-(5'-Phosphoribosyl)-5-amino-4-imidazolecarboxamide + L-Glutamate (R04558, EC 4.3.2.10). Catalysed by imidazole glycerol-phosphate synthase subunit HisF: hisF (GZH47_14790); imidazole glycerol-phosphate synthase subunit HisH: hisH (GZH47_14795).
6) D-erythro-1-(Imidazol-4-yl)glycerol 3-phosphate <=> 3-(Imidazol-4-yl)-2-oxopropyl phosphate. D-erythro-1-(Imidazol-4-yl)glycerol 3-phosphate <=> 3-(Imidazol-4-yl)-2-oxopropyl phosphate + H2O (R03457, EC 4.2.1.19). Catalysed by imidazoleglycerol-phosphate dehydratase: hisB (GZH47_14800), hisB (GZH47_25440).
7) 3-(Imidazol-4-yl)-2-oxopropyl phosphate <=> L-Histidinol phosphate. L-Histidinol phosphate + 2-Oxoglutarate <=> 3-(Imidazol-4-yl)-2-oxopropyl phosphate + L-Glutamate (R03243, EC 2.6.1.9). Catalysed by histidinol-phosphate aminotransferase: GZH47_04500, GZH47_26740.
8) L-Histidinol phosphate <=> L-Histidinol. L-Histidinol phosphate + H2O <=> L-Histidinol + Orthophosphate (R03013, EC 3.1.3.15). Catalysed by histidinol-phosphatase (PHP family): GZH47_07470, hisJ (GZH47_10735), GZH47_16925.
9) L-Histidinol <=> L-Histidinal. L-Histidinol + NAD+ <=> L-Histidinal + NADH + H+ (R03012, EC 1.1.1.23). Catalysed by histidinol dehydrogenase: hisD (GZH47_14805).
10) L-Histidinal <=> L-Histidine. L-Histidinal + H2O + NAD+ <=> L-Histidine + NADH + H+ (R01163, EC 1.1.1.23). Catalysed by histidinol dehydrogenase: hisD.

## Reaction sequence 9
1) alpha-D-Glucose <=> alpha-D-Glucose 6-phosphate. ATP + alpha-D-Glucose <=> ADP + alpha-D-Glucose 6-phosphate (R01786, EC 2.7.1.2). Catalysed by glucokinase: GZH47_14765, GZH47_17795, GZH47_23400, GZH47_23835, GZH47_24610.
2) alpha-D-Glucose 6-phosphate <=> D-Fructose 6-phosphate. Reaction R13199 (GZH47_00755, GZH47_22285), as in step 9 of reaction sequence 5.
3) D-Fructose 6-phosphate <=> D-Fructose 1,6-bisphosphate. ATP + D-Fructose 6-phosphate <=> ADP + D-Fructose 1,6-bisphosphate (R00756, EC 2.7.1.11). Catalysed by 6-phosphofructokinase 1: pfkA (GZH47_06845).
4) D-Fructose 1,6-bisphosphate <=> Glycerone phosphate + D-Glyceraldehyde 3-phosphate (R01068, EC 4.1.2.13). Catalysed by fructose-bisphosphate aldolase, class II: GZH47_15040, GZH47_24635.
5) Glycerone phosphate <=> D-Glyceraldehyde 3-phosphate. D-Glyceraldehyde 3-phosphate <=> Glycerone phosphate (R01015, EC 5.3.1.1). Catalysed by triosephosphate isomerase (TIM): GZH47_14705.
6) D-Glyceraldehyde 3-phosphate <=> 3-Phospho-D-glyceroyl phosphate. D-Glyceraldehyde 3-phosphate + Orthophosphate + NAD+ <=> 3-Phospho-D-glyceroyl phosphate + NADH + H+ (R01061, EC 1.2.1.12). Catalysed by glyceraldehyde 3-phosphate dehydrogenase (phosphorylating): gap (GZH47_14715), GZH47_19540, gap (GZH47_20655).
7) 3-Phospho-D-glyceroyl phosphate <=> 3-Phospho-D-glycerate. ATP + 3-Phospho-D-glycerate <=> ADP + 3-Phospho-D-glyceroyl phosphate (R01512, EC 2.7.2.3). Catalysed by phosphoglycerate kinase: GZH47_14710.
8) 3-Phospho-D-glycerate <=> 2-Phospho-D-glycerate. 2-Phospho-D-glycerate <=> 3-Phospho-D-glycerate (R01518, EC 5.4.2.11, 5.4.2.12). Catalysed by 2,3-bisphosphoglycerate-dependent phosphoglycerate mutase: GZH47_01860, GZH47_12515; 2,3-bisphosphoglycerate-independent phosphoglycerate mutase: GZH47_14700.
9) 2-Phospho-D-glycerate <=> Phosphoenolpyruvate. 2-Phospho-D-glycerate <=> Phosphoenolpyruvate + H2O (R00658, EC 4.2.1.11). Catalysed by enolase 1/2/3: eno (GZH47_14695).
10) Phosphoenolpyruvate <=> Pyruvate. ATP + Pyruvate <=> ADP + Phosphoenolpyruvate (R00200, EC 2.7.1.40). Catalysed by pyruvate kinase: pyk (GZH47_07035), pyk (GZH47_12415).

## Reaction sequence 10 (genes listed for only part of it)
1) L-Aspartate <=> 4-Phospho-L-aspartate. ATP + L-Aspartate <=> ADP + 4-Phospho-L-aspartate (R00480, EC 2.7.2.4). Catalysed by aspartate kinase: dapG (GZH47_03635), GZH47_05175.
2) 4-Phospho-L-aspartate <=> L-Aspartate 4-semialdehyde. L-Aspartate 4-semialdehyde + Orthophosphate + NADP+ <=> 4-Phospho-L-aspartate + NADPH + H+ (R02291, EC 1.2.1.11). Catalysed by aspartate-semialdehyde dehydrogenase: GZH47_03640, asd (GZH47_25835).
3) L-Aspartate 4-semialdehyde <=> L-Homoserine. L-Homoserine + NAD+ <=> L-Aspartate 4-semialdehyde + NADH + H+ (R01773, EC 1.1.1.3). Catalysed by homoserine dehydrogenase: GZH47_27575. Alternatively: L-Homoserine + NADP+ <=> L-Aspartate 4-semialdehyde + NADPH + H+ (R01775, EC 1.1.1.3). Catalysed by homoserine dehydrogenase: GZH47_27575.
4) L-Homoserine <=> O-Succinyl-L-homoserine. Succinyl-CoA + L-Homoserine <=> CoA + O-Succinyl-L-homoserine (R01777, EC 2.3.1.46). Catalysed by homoserine O-succinyltransferase/O-acetyltransferase: metA (GZH47_07445).
5) O-Succinyl-L-homoserine <=> L-Cystathionine. O-Succinyl-L-homoserine + L-Cysteine <=> L-Cystathionine + Succinate (R03260, EC 2.5.1.48). Catalysed by cystathionine gamma-synthase: GZH47_07440.
6) From the product of step 3: L-Homoserine <=> O-Phospho-L-homoserine. ATP + L-Homoserine <=> ADP + O-Phospho-L-homoserine (R01771, EC 2.7.1.39). Catalysed by homoserine kinase: GZH47_27580; homoserine kinase type II: GZH47_10750, GZH47_22905, GZH47_29645.
7) O-Phospho-L-homoserine <=> L-Cystathionine. Reaction R13363. No gene is listed for this step.
8) L-Cystathionine <=> L-Homocysteine. L-Cystathionine + H2O <=> L-Homocysteine + Ammonia + Pyruvate (R01286, EC 4.4.1.13). Catalysed by cysteine-S-conjugate beta-lyase: GZH47_07435.
9) L-Homocysteine <=> L-Methionine. 5-Methyltetrahydrofolate + L-Homocysteine <=> Tetrahydrofolate + L-Methionine (R00946, EC 2.1.1.13). Catalysed by 5-methyltetrahydrofolate--homocysteine methyltransferase: metH (GZH47_29440); methionine synthase / methylenetetrahydrofolate reductase (NADH): GZH47_28770. Alternatively: 5-Methyltetrahydropteroyltri-L-glutamate + L-Homocysteine <=> Tetrahydropteroyltri-L-glutamate + L-Methionine (R04405, EC 2.1.1.14). Catalysed by 5-methyltetrahydropteroyltriglutamate--homocysteine methyltransferase: metE (GZH47_25405).

## Reaction sequence 11
1) D-Glyceraldehyde 3-phosphate + Pyruvate <=> 1-Deoxy-D-xylulose 5-phosphate. Pyruvate + D-Glyceraldehyde 3-phosphate <=> 1-Deoxy-D-xylulose 5-phosphate + CO2 (R05636, EC 2.2.1.7). Catalysed by 1-deoxy-D-xylulose-5-phosphate synthase: GZH47_05060.
2) 1-Deoxy-D-xylulose 5-phosphate <=> 2-C-Methyl-D-erythritol 4-phosphate. 2-C-Methyl-D-erythritol 4-phosphate + NADP+ <=> 1-Deoxy-D-xylulose 5-phosphate + NADPH + H+ (R05688, EC 1.1.1.267). Catalysed by 1-deoxy-D-xylulose-5-phosphate reductoisomerase: GZH47_03740.
3) 2-C-Methyl-D-erythritol 4-phosphate <=> 4-(Cytidine 5'-diphospho)-2-C-methyl-D-erythritol. 2-C-Methyl-D-erythritol 4-phosphate + CTP <=> 4-(Cytidine 5'-diphospho)-2-C-methyl-D-erythritol + Diphosphate (R05633, EC 2.7.7.60). Catalysed by 2-C-methyl-D-erythritol 4-phosphate cytidylyltransferase: ispD (GZH47_18740).
4) 4-(Cytidine 5'-diphospho)-2-C-methyl-D-erythritol <=> 2-Phospho-4-(cytidine 5'-diphospho)-2-C-methyl-D-erythritol. 4-(Cytidine 5'-diphospho)-2-C-methyl-D-erythritol + ATP <=> 2-Phospho-4-(cytidine 5'-diphospho)-2-C-methyl-D-erythritol + ADP (R05634, EC 2.7.1.148). Catalysed by 4-diphosphocytidyl-2-C-methyl-D-erythritol kinase: GZH47_16030.
5) 2-Phospho-4-(cytidine 5'-diphospho)-2-C-methyl-D-erythritol <=> 2-C-Methyl-D-erythritol 2,4-cyclodiphosphate. 2-Phospho-4-(cytidine 5'-diphospho)-2-C-methyl-D-erythritol <=> 2-C-Methyl-D-erythritol 2,4-cyclodiphosphate + CMP (R05637, EC 4.6.1.12). Catalysed by 2-C-methyl-D-erythritol 2,4-cyclodiphosphate synthase: GZH47_18745.
6) 2-C-Methyl-D-erythritol 2,4-cyclodiphosphate <=> 1-Hydroxy-2-methyl-2-butenyl 4-diphosphate. 2-C-Methyl-D-erythritol 2,4-cyclodiphosphate + 2 Reduced ferredoxin <=> 1-Hydroxy-2-methyl-2-butenyl 4-diphosphate + H2O + 2 Oxidized ferredoxin (R08689, EC 1.17.7.1). Catalysed by (E)-4-hydroxy-3-methylbut-2-enyl-diphosphate synthase: ispG (GZH47_27340). Alternatively: 1-Hydroxy-2-methyl-2-butenyl 4-diphosphate + H2O + Oxidized flavodoxin <=> 2-C-Methyl-D-erythritol 2,4-cyclodiphosphate + Reduced flavodoxin (R10859, EC 1.17.7.3). Catalysed by (E)-4-hydroxy-3-methylbut-2-enyl-diphosphate synthase: ispG.
7) 1-Hydroxy-2-methyl-2-butenyl 4-diphosphate <=> Isopentenyl diphosphate. 1-Hydroxy-2-methyl-2-butenyl 4-diphosphate + 2 Reduced ferredoxin + 2 H+ <=> Isopentenyl diphosphate + 2 Oxidized ferredoxin + H2O (R05884, EC 1.17.7.4). Catalysed by 4-hydroxy-3-methylbut-2-en-1-yl diphosphate reductase: GZH47_07355.
8) Isopentenyl diphosphate <=> Dimethylallyl diphosphate (R01123, EC 5.3.3.2). Catalysed by isopentenyl-diphosphate Delta-isomerase: GZH47_06950.

## Reaction sequence 12
1) L-Glutamyl-tRNA(Glu) <=> (S)-4-Amino-5-oxopentanoate. L-Glutamyl-tRNA(Glu) + NADPH + H+ <=> (S)-4-Amino-5-oxopentanoate + tRNA(Glu) + NADP+ (R04109, EC 1.2.1.70). Catalysed by glutamyl-tRNA reductase: GZH47_27370.
2) (S)-4-Amino-5-oxopentanoate <=> 5-Aminolevulinate. 5-Aminolevulinate <=> (S)-4-Amino-5-oxopentanoate (R02272, EC 5.4.3.8). Catalysed by glutamate-1-semialdehyde 2,1-aminomutase: GZH47_12110, hemL (GZH47_27400).
3) 5-Aminolevulinate <=> Porphobilinogen. 2 5-Aminolevulinate <=> Porphobilinogen + 2 H2O (R00036, EC 4.2.1.24). Catalysed by porphobilinogen synthase: hemB (GZH47_27395).
4) Porphobilinogen <=> Hydroxymethylbilane. 4 Porphobilinogen + H2O <=> Hydroxymethylbilane + 4 Ammonia (R00084, EC 2.5.1.61). Catalysed by hydroxymethylbilane synthase: hemC (GZH47_27385).
5) Hydroxymethylbilane <=> Uroporphyrinogen III. Hydroxymethylbilane <=> Uroporphyrinogen III + H2O (R03165, EC 4.2.1.75). Catalysed by uroporphyrinogen-III synthase: GZH47_17775; uroporphyrinogen III methyltransferase / synthase: cobA (GZH47_27390).
6) Uroporphyrinogen III <=> Coproporphyrinogen III. Uroporphyrinogen III <=> Coproporphyrinogen III + 4 CO2 (R03197, EC 4.1.1.37). Catalysed by uroporphyrinogen decarboxylase: hemE (GZH47_27235).
7) Coproporphyrinogen III <=> Coproporphyrin III. Coproporphyrinogen III + 3 Oxygen <=> Coproporphyrin III + 3 Hydrogen peroxide (R04178, EC 1.3.3.15). Catalysed by protoporphyrinogen/coproporphyrinogen III oxidase: hemG (GZH47_16530), hemG (GZH47_27245).
8) Coproporphyrin III <=> Fe-coproporphyrin III. Fe-coproporphyrin III + 2 H+ <=> Coproporphyrin III + Fe2+ (R11329, EC 4.99.1.9). Catalysed by protoporphyrin/coproporphyrin ferrochelatase: GZH47_27240.
9) Fe-coproporphyrin III <=> Heme. Fe-coproporphyrin III + 2 Hydrogen peroxide <=> Heme + 2 CO2 + 4 H2O (R11522, EC 1.3.98.5). Catalysed by hydrogen peroxide-dependent heme synthase: GZH47_07600.

## Reaction sequence 13
1) L-Aspartate <=> 4-Phospho-L-aspartate. Reaction R00480 (dapG, GZH47_05175), as in step 1 of reaction sequence 10.
2) 4-Phospho-L-aspartate <=> L-Aspartate 4-semialdehyde. Reaction R02291 (GZH47_03640, asd), as in step 2 of reaction sequence 10.
3) L-Aspartate 4-semialdehyde <=> (2S,4S)-4-Hydroxy-2,3,4,5-tetrahydrodipicolinate. L-Aspartate 4-semialdehyde + Pyruvate <=> (2S,4S)-4-Hydroxy-2,3,4,5-tetrahydrodipicolinate + H2O (R10147, EC 4.3.3.7). Catalysed by 4-hydroxy-tetrahydrodipicolinate synthase: dapA (GZH47_03630), dapA (GZH47_15305), GZH47_32070.
4) (2S,4S)-4-Hydroxy-2,3,4,5-tetrahydrodipicolinate <=> 2,3,4,5-Tetrahydrodipicolinate. 2,3,4,5-Tetrahydrodipicolinate + NAD+ + H2O <=> (2S,4S)-4-Hydroxy-2,3,4,5-tetrahydrodipicolinate + NADH + H+ (R04198, EC 1.17.1.8). Catalysed by 4-hydroxy-tetrahydrodipicolinate reductase: GZH47_04420. Alternatively: 2,3,4,5-Tetrahydrodipicolinate + NADP+ + H2O <=> (2S,4S)-4-Hydroxy-2,3,4,5-tetrahydrodipicolinate + NADPH + H+ (R04199, EC 1.17.1.8). Catalysed by 4-hydroxy-tetrahydrodipicolinate reductase: GZH47_04420.
5) 2,3,4,5-Tetrahydrodipicolinate <=> LL-2,6-Diaminoheptanedioate. LL-2,6-Diaminoheptanedioate + 2-Oxoglutarate <=> 2,3,4,5-Tetrahydrodipicolinate + L-Glutamate + H2O (R07613, EC 2.6.1.83). Catalysed by LL-diaminopimelate aminotransferase: GZH47_05505, GZH47_22900.
6) LL-2,6-Diaminoheptanedioate <=> meso-2,6-Diaminoheptanedioate (R02735, EC 5.1.1.7). Catalysed by diaminopimelate epimerase: GZH47_28765.
7) meso-2,6-Diaminoheptanedioate <=> L-Lysine. meso-2,6-Diaminoheptanedioate <=> L-Lysine + CO2 (R00451, EC 4.1.1.20). Catalysed by diaminopimelate decarboxylase: lysA (GZH47_04860).

## Reaction sequence 14 (genes listed for only part of it)
1) GTP <=> 2,5-Diamino-6-(5-phospho-D-ribosylamino)pyrimidin-4(3H)-one. GTP + 4 H2O <=> Formate + 2,5-Diamino-6-(5-phospho-D-ribosylamino)pyrimidin-4(3H)-one + 2 Orthophosphate (R00425, EC 3.5.4.25). Catalysed by GTP cyclohydrolase II: GZH47_17865; 3,4-dihydroxy 2-butanone 4-phosphate synthase / GTP cyclohydrolase II: GZH47_04840.
2) 2,5-Diamino-6-(5-phospho-D-ribosylamino)pyrimidin-4(3H)-one <=> 5-Amino-6-(5'-phosphoribosylamino)uracil. 2,5-Diamino-6-(5-phospho-D-ribosylamino)pyrimidin-4(3H)-one + H2O <=> 5-Amino-6-(5'-phosphoribosylamino)uracil + Ammonia (R03459, EC 3.5.4.26). Catalysed by diaminohydroxyphosphoribosylaminopyrimidine deaminase / 5-amino-6-(5-phosphoribosylamino)uracil reductase: ribD (GZH47_04850).
3) 5-Amino-6-(5'-phosphoribosylamino)uracil <=> 5-Amino-6-(5'-phospho-D-ribitylamino)uracil. 5-Amino-6-(5'-phospho-D-ribitylamino)uracil + NADP+ <=> 5-Amino-6-(5'-phosphoribosylamino)uracil + NADPH + H+ (R03458, EC 1.1.1.193). Catalysed by diaminohydroxyphosphoribosylaminopyrimidine deaminase / 5-amino-6-(5-phosphoribosylamino)uracil reductase: ribD.
4) 5-Amino-6-(5'-phospho-D-ribitylamino)uracil <=> 5-Amino-6-(1-D-ribitylamino)uracil. Reaction R07280. No gene is listed for this step.
5) New starting compound: D-Ribulose 5-phosphate <=> L-3,4-Dihydroxybutan-2-one 4-phosphate. D-Ribulose 5-phosphate <=> L-3,4-Dihydroxybutan-2-one 4-phosphate + Formate (R07281, EC 4.1.99.12). Catalysed by 3,4-dihydroxy 2-butanone 4-phosphate synthase / GTP cyclohydrolase II: GZH47_04840.
6) 5-Amino-6-(1-D-ribitylamino)uracil + L-3,4-Dihydroxybutan-2-one 4-phosphate <=> 6,7-Dimethyl-8-(D-ribityl)lumazine. 5-Amino-6-(1-D-ribitylamino)uracil + L-3,4-Dihydroxybutan-2-one 4-phosphate <=> 6,7-Dimethyl-8-(D-ribityl)lumazine + 2 H2O + Orthophosphate (R04457, EC 2.5.1.78). Catalysed by 6,7-dimethyl-8-ribityllumazine synthase: GZH47_04835.
7) 6,7-Dimethyl-8-(D-ribityl)lumazine <=> Riboflavin. 2 6,7-Dimethyl-8-(D-ribityl)lumazine <=> Riboflavin + 5-Amino-6-(1-D-ribitylamino)uracil (R00066, EC 2.5.1.9). Catalysed by riboflavin synthase: ribE (GZH47_04845).
8) Riboflavin <=> FMN. ATP + Riboflavin <=> ADP + FMN (R00549, EC 2.7.1.26). Catalysed by riboflavin kinase / FMN adenylyltransferase: GZH47_03680.
9) FMN <=> FAD. ATP + FMN <=> Diphosphate + FAD (R00161, EC 2.7.7.2). Catalysed by riboflavin kinase / FMN adenylyltransferase: GZH47_03680.

## Reaction sequence 15
1) ADP <=> dADP. dADP + Thioredoxin disulfide + H2O <=> Thioredoxin + ADP (R02017, EC 1.17.4.1). Catalysed by ribonucleoside-diphosphate reductase alpha chain: GZH47_02055, GZH47_22760, nrdE (GZH47_33695); ribonucleoside-diphosphate reductase beta chain: GZH47_22755, nrdF (GZH47_33690).
2) dADP <=> dATP. ATP + dADP <=> ADP + dATP (R01137, EC 2.7.4.6). Catalysed by nucleoside-diphosphate kinase: ndk (GZH47_04555), ndk (GZH47_22095).
3) New starting compound: GDP <=> dGDP. dGDP + Thioredoxin disulfide + H2O <=> GDP + Thioredoxin (R02019, EC 1.17.4.1). Catalysed by ribonucleoside-diphosphate reductase alpha chain: GZH47_02055, GZH47_22760, nrdE; ribonucleoside-diphosphate reductase beta chain: GZH47_22755, nrdF.
4) dGDP <=> dGTP. ATP + dGDP <=> ADP + dGTP (R01857, EC 2.7.4.6). Catalysed by nucleoside-diphosphate kinase: ndk.
5) New starting compound: CDP <=> dCDP. dCDP + Thioredoxin disulfide + H2O <=> Thioredoxin + CDP (R02024, EC 1.17.4.1). Catalysed by ribonucleoside-diphosphate reductase alpha chain: GZH47_02055, GZH47_22760, nrdE; ribonucleoside-diphosphate reductase beta chain: GZH47_22755, nrdF.
6) dCDP <=> dCTP. ATP + dCDP <=> ADP + dCTP (R02326, EC 2.7.4.6). Catalysed by nucleoside-diphosphate kinase: ndk.
7) New starting compound: UDP <=> dUDP. dUDP + Thioredoxin disulfide + H2O <=> Thioredoxin + UDP (R02018, EC 1.17.4.1). Catalysed by ribonucleoside-diphosphate reductase alpha chain: GZH47_02055, GZH47_22760, nrdE; ribonucleoside-diphosphate reductase beta chain: GZH47_22755, nrdF.
8) dUDP <=> dUTP. ATP + dUDP <=> ADP + dUTP (R02331, EC 2.7.4.6). Catalysed by nucleoside-diphosphate kinase: ndk.

## Reaction sequence 16
1) GTP <=> Formamidopyrimidine nucleoside triphosphate. Reaction R00428 (folE), as in step 1 of reaction sequence 3.
2) Formamidopyrimidine nucleoside triphosphate <=> 2,5-Diaminopyrimidine nucleoside triphosphate. Reaction R05046 (folE), as in step 2 of reaction sequence 3.
3) 2,5-Diaminopyrimidine nucleoside triphosphate <=> 2,5-Diamino-6-(5'-triphosphoryl-3',4'-trihydroxy-2'-oxopentyl)-amino-4-oxopyrimidine. Reaction R05048 (folE), as in step 3 of reaction sequence 3.
4) 2,5-Diamino-6-(5'-triphosphoryl-3',4'-trihydroxy-2'-oxopentyl)-amino-4-oxopyrimidine <=> 7,8-Dihydroneopterin 3'-triphosphate. Reaction R04639 (folE), as in step 4 of reaction sequence 3.
5) 7,8-Dihydroneopterin 3'-triphosphate <=> 6-Carboxy-5,6,7,8-tetrahydropterin. 7,8-Dihydroneopterin 3'-triphosphate + H2O <=> 6-Carboxy-5,6,7,8-tetrahydropterin + Acetaldehyde + Triphosphate (R09959, EC 4.1.2.50). Catalysed by 6-pyruvoyltetrahydropterin/6-carboxytetrahydropterin synthase: queD (GZH47_28000), queD (GZH47_28025).
6) 6-Carboxy-5,6,7,8-tetrahydropterin <=> 7-Carboxy-7-carbaguanine. 6-Carboxy-5,6,7,8-tetrahydropterin <=> 7-Carboxy-7-carbaguanine + Ammonia (R10002, EC 4.3.99.3). Catalysed by 7-carboxy-7-deazaguanine synthase: GZH47_28005.
7) 7-Carboxy-7-carbaguanine <=> 7-Cyano-7-carbaguanine. 2 ATP + Ammonia + 7-Carboxy-7-carbaguanine <=> 2 AMP + 2 Diphosphate + 7-Cyano-7-carbaguanine (R09978, EC 6.3.4.20). Catalysed by 7-cyano-7-deazaguanine synthase: queC (GZH47_28010).
8) 7-Cyano-7-carbaguanine <=> 7-Aminomethyl-7-carbaguanine. 7-Aminomethyl-7-carbaguanine + 2 NADP+ <=> 7-Cyano-7-carbaguanine + 2 NADPH + 2 H+ (R07605, EC 1.7.1.13). Catalysed by 7-cyano-7-deazaguanine reductase: queF (GZH47_10910).

## Reaction sequence 17 (genes listed for only part of it)
1) Oxaloacetate + Propanoyl-CoA <=> 2-Methylcitrate. 2-Methylcitrate + CoA <=> Propanoyl-CoA + Oxaloacetate + H2O (R00931, EC 2.3.3.5). Catalysed by 2-methylcitrate synthase: citZ, GZH47_10860.
2) 2-Methylcitrate <=> 2-Methyl-trans-aconitate. Reaction R11263. No gene is listed for this step.
3) 2-Methyl-trans-aconitate <=> (Z)-But-2-ene-1,2,3-tricarboxylate. Reaction R11264. No gene is listed for this step.
Alternative to steps 2-3: 2-Methylcitrate <=> (Z)-But-2-ene-1,2,3-tricarboxylate. 2-Methylcitrate <=> (Z)-But-2-ene-1,2,3-tricarboxylate + H2O (R04424, EC 4.2.1.79). Catalysed by 2-methylcitrate dehydratase: GZH47_10855.
4) (Z)-But-2-ene-1,2,3-tricarboxylate <=> (2S,3R)-3-Hydroxybutane-1,2,3-tricarboxylate. (2S,3R)-3-Hydroxybutane-1,2,3-tricarboxylate <=> (Z)-But-2-ene-1,2,3-tricarboxylate + H2O (R04425, EC 4.2.1.99). Catalysed by aconitate hydratase A / 2-methylisocitrate dehydratase: acnA.
5) (2S,3R)-3-Hydroxybutane-1,2,3-tricarboxylate <=> Succinate. (2S,3R)-3-Hydroxybutane-1,2,3-tricarboxylate <=> Pyruvate + Succinate (R00409, EC 4.1.3.30). Catalysed by methylisocitrate lyase: prpB (GZH47_10865).
6) Succinate <=> Fumarate. Reaction R02164 (sdhA, sdhB, GZH47_07500), as in step 8 of reaction sequence 2.
7) Fumarate <=> (S)-Malate. Reaction R01082 (GZH47_23905, fumC), as in step 9 of reaction sequence 2.
8) (S)-Malate <=> Oxaloacetate. Reaction R00342 (mdh), as in step 10 of reaction sequence 2. Alternatively: Reaction R00361 (GZH47_15495), as in step 10 of reaction sequence 2.

## Reaction sequence 18
1) Phosphoenolpyruvate + D-Erythrose 4-phosphate <=> 2-Dehydro-3-deoxy-D-arabino-heptonate 7-phosphate. Phosphoenolpyruvate + D-Erythrose 4-phosphate + H2O <=> 2-Dehydro-3-deoxy-D-arabino-heptonate 7-phosphate + Orthophosphate (R01826, EC 2.5.1.54). Catalysed by 3-deoxy-7-phosphoheptulonate synthase: aroF (GZH47_07345).
2) 2-Dehydro-3-deoxy-D-arabino-heptonate 7-phosphate <=> 3-Dehydroquinate. 2-Dehydro-3-deoxy-D-arabino-heptonate 7-phosphate <=> 3-Dehydroquinate + Orthophosphate (R03083, EC 4.2.3.4). Catalysed by 3-dehydroquinate synthase: aroB (GZH47_04540).
3) 3-Dehydroquinate <=> 3-Dehydroshikimate. 3-Dehydroquinate <=> 3-Dehydroshikimate + H2O (R03084, EC 4.2.1.10). Catalysed by 3-dehydroquinate dehydratase II: aroQ (GZH47_05190).
4) 3-Dehydroshikimate <=> Shikimate. Shikimate + NADP+ <=> 3-Dehydroshikimate + NADPH + H+ (R02413, EC 1.1.1.25). Catalysed by shikimate dehydrogenase: aroE (GZH47_06255).
5) Shikimate <=> Shikimate 3-phosphate. ATP + Shikimate <=> ADP + Shikimate 3-phosphate (R02412, EC 2.7.1.71). Catalysed by shikimate kinase: GZH47_10280, GZH47_28535.
6) Shikimate 3-phosphate <=> 5-O-(1-Carboxyvinyl)-3-phosphoshikimate. Phosphoenolpyruvate + Shikimate 3-phosphate <=> Orthophosphate + 5-O-(1-Carboxyvinyl)-3-phosphoshikimate (R03460, EC 2.5.1.19). Catalysed by 3-phosphoshikimate 1-carboxyvinyltransferase: aroA (GZH47_28540).
7) 5-O-(1-Carboxyvinyl)-3-phosphoshikimate <=> Chorismate. 5-O-(1-Carboxyvinyl)-3-phosphoshikimate <=> Chorismate + Orthophosphate (R01714, EC 4.2.3.5). Catalysed by chorismate synthase: aroC (GZH47_04545), aroC (GZH47_15275).

## Reaction sequence 19
1) UDP <=> dUDP. Reaction R02018 (GZH47_02055, GZH47_22760, nrdE, GZH47_22755, nrdF), as in step 7 of reaction sequence 15.
2) dUDP <=> dUTP. Reaction R02331 (ndk), as in step 8 of reaction sequence 15.
3) dUTP <=> dUMP. dUTP + H2O <=> dUMP + Diphosphate (R02100, EC 3.6.1.23). Catalysed by dUTP diphosphatase: dut (GZH47_03655).
4) dUMP <=> dTMP. dUMP + 5,10-Methylenetetrahydrofolate <=> Dihydrofolate + dTMP (R02101, EC 2.1.1.45). Catalysed by thymidylate synthase: GZH47_29575. Alternatively: 5,10-Methylenetetrahydrofolate + dUMP + NADPH + H+ <=> Tetrahydrofolate + dTMP + NADP+ (R06613, EC 2.1.1.148). Catalysed by thymidylate synthase (FAD): GZH47_25395.
5) dTMP <=> dTDP. ATP + dTMP <=> ADP + dTDP (R02094, EC 2.7.4.9). Catalysed by dTMP kinase: GZH47_16115, GZH47_33570.
6) dTDP <=> dTTP. ATP + dTDP <=> ADP + dTTP (R02093, EC 2.7.4.6). Catalysed by nucleoside-diphosphate kinase: ndk.

## Reaction sequence 20
1) D-Fructose 6-phosphate <=> D-Glucosamine 6-phosphate. L-Glutamine + D-Fructose 6-phosphate <=> L-Glutamate + D-Glucosamine 6-phosphate (R00768, EC 2.6.1.16). Catalysed by glutamine---fructose-6-phosphate transaminase (isomerizing): glmS (GZH47_19180).
2) D-Glucosamine 6-phosphate <=> alpha-D-Glucosamine 1-phosphate. alpha-D-Glucosamine 1-phosphate <=> D-Glucosamine 6-phosphate (R02060, EC 5.4.2.10). Catalysed by phosphoglucosamine mutase: GZH47_19175.
3) alpha-D-Glucosamine 1-phosphate <=> N-Acetyl-alpha-D-glucosamine 1-phosphate. Acetyl-CoA + alpha-D-Glucosamine 1-phosphate <=> CoA + N-Acetyl-alpha-D-glucosamine 1-phosphate (R05332, EC 2.3.1.157). Catalysed by bifunctional UDP-N-acetylglucosamine pyrophosphorylase / glucosamine-1-phosphate N-acetyltransferase: glmU (GZH47_16010).
4) N-Acetyl-alpha-D-glucosamine 1-phosphate <=> UDP-N-acetyl-alpha-D-glucosamine. UTP + N-Acetyl-alpha-D-glucosamine 1-phosphate <=> Diphosphate + UDP-N-acetyl-alpha-D-glucosamine (R00416, EC 2.7.7.23). Catalysed by bifunctional UDP-N-acetylglucosamine pyrophosphorylase / glucosamine-1-phosphate N-acetyltransferase: glmU.
5) UDP-N-acetyl-alpha-D-glucosamine <=> UDP-N-acetyl-3-(1-carboxyvinyl)-D-glucosamine. Phosphoenolpyruvate + UDP-N-acetyl-alpha-D-glucosamine <=> UDP-N-acetyl-3-(1-carboxyvinyl)-D-glucosamine + Orthophosphate (R00660, EC 2.5.1.7). Catalysed by UDP-N-acetylglucosamine 1-carboxyvinyltransferase: murA (GZH47_05635), GZH47_14955, murA (GZH47_18250), murA (GZH47_28400).
6) UDP-N-acetyl-3-(1-carboxyvinyl)-D-glucosamine <=> UDP-N-acetylmuramate. UDP-N-acetylmuramate + NAD+ <=> UDP-N-acetyl-3-(1-carboxyvinyl)-D-glucosamine + NADH + H+ (R03191, EC 1.3.1.98). Catalysed by UDP-N-acetylmuramate dehydrogenase: murB (GZH47_05640). Alternatively: UDP-N-acetylmuramate + NADP+ <=> UDP-N-acetyl-3-(1-carboxyvinyl)-D-glucosamine + NADPH + H+ (R03192, EC 1.3.1.98). Catalysed by UDP-N-acetylmuramate dehydrogenase: murB.

## Reaction sequence 21
1) L-Glutamate <=> N-Acetyl-L-glutamate. Acetyl-CoA + L-Glutamate <=> CoA + N-Acetyl-L-glutamate (R00259, EC 2.3.1.1). Catalysed by amino-acid N-acetyltransferase: GZH47_03165, GZH47_06105; glutamate N-acetyltransferase / amino-acid N-acetyltransferase: argJ (GZH47_18555); N-acetylglutamate synthase: GZH47_31115.
2) N-Acetyl-L-glutamate <=> N-Acetyl-L-glutamate 5-phosphate. ATP + N-Acetyl-L-glutamate <=> ADP + N-Acetyl-L-glutamate 5-phosphate (R02649, EC 2.7.2.8). Catalysed by acetylglutamate kinase: argB (GZH47_18560).
3) N-Acetyl-L-glutamate 5-phosphate <=> N-Acetyl-L-glutamate 5-semialdehyde. N-Acetyl-L-glutamate 5-semialdehyde + Orthophosphate + NADP+ <=> N-Acetyl-L-glutamate 5-phosphate + NADPH + H+ (R03443, EC 1.2.1.38). Catalysed by N-acetyl-gamma-glutamyl-phosphate reductase: argC (GZH47_10255), GZH47_18550.
4) N-Acetyl-L-glutamate 5-semialdehyde <=> N-Acetylornithine. N-Acetylornithine + 2-Oxoglutarate <=> N-Acetyl-L-glutamate 5-semialdehyde + L-Glutamate (R02283, EC 2.6.1.11). Catalysed by acetylornithine/N-succinyldiaminopimelate aminotransferase: GZH47_18565.
5) N-Acetylornithine <=> L-Ornithine. N-Acetylornithine + H2O <=> Acetate + L-Ornithine (R00669, EC 3.5.1.16). Catalysed by acetylornithine deacetylase: GZH47_25965. Alternatively: N-Acetylornithine + L-Glutamate <=> L-Ornithine + N-Acetyl-L-glutamate (R02282, EC 2.3.1.35). Catalysed by glutamate N-acetyltransferase / amino-acid N-acetyltransferase: argJ.

## Reaction sequence 22
1) Uracil <=> 5,6-Dihydrouracil. 5,6-Dihydrouracil + NAD+ <=> Uracil + NADH + H+ (R00977, EC 1.3.1.1). Catalysed by dihydropyrimidine dehydrogenase (NAD+) subunit PreT: GZH47_23960; dihydropyrimidine dehydrogenase (NAD+) subunit PreA: preA (GZH47_23965).
2) 5,6-Dihydrouracil <=> 3-Ureidopropionate. 5,6-Dihydrouracil + H2O <=> 3-Ureidopropionate (R02269, EC 3.5.2.2). Catalysed by dihydropyrimidinase: hydA (GZH47_23970).
3) 3-Ureidopropionate <=> beta-Alanine. 3-Ureidopropionate + H2O <=> beta-Alanine + CO2 + Ammonia (R00905, EC 3.5.1.6). Catalysed by beta-ureidopropionase / N-carbamoyl-L-amino-acid hydrolase: GZH47_23955.
4) New starting compound: Thymine <=> (R)-5,6-Dihydrothymine. (R)-5,6-Dihydrothymine + NAD+ <=> Thymine + NADH + H+ (R11026, EC 1.3.1.1). Catalysed by dihydropyrimidine dehydrogenase (NAD+) subunit PreT: GZH47_23960; dihydropyrimidine dehydrogenase (NAD+) subunit PreA: preA.
5) (R)-5,6-Dihydrothymine <=> (R)-3-Ureidoisobutyrate. (R)-5,6-Dihydrothymine + H2O <=> (R)-3-Ureidoisobutyrate (R03055, EC 3.5.2.2). Catalysed by dihydropyrimidinase: hydA.
6) (R)-3-Ureidoisobutyrate <=> (R)-3-Amino-2-methylpropanoate. (R)-3-Ureidoisobutyrate + H2O <=> (R)-3-Amino-2-methylpropanoate + CO2 + Ammonia (R04666, EC 3.5.1.6). Catalysed by beta-ureidopropionase / N-carbamoyl-L-amino-acid hydrolase: GZH47_23955.

## Reaction sequence 23 (genes listed for only part of it)
1) AMP <=> IMP. Reaction R00181. No gene is listed for this step.
2) IMP <=> Inosine. IMP + H2O <=> Inosine + Orthophosphate (R01126, EC 3.1.3.5). Catalysed by 5'-nucleotidase: GZH47_33565; 2',3'-cyclic-nucleotide 2'-phosphodiesterase / 3'-nucleotidase / 5'-nucleotidase: GZH47_07570.
3) From the substrate of step 1: AMP <=> Adenosine. AMP + H2O <=> Adenosine + Orthophosphate (R00183, EC 3.1.3.5). Catalysed by 5'-nucleotidase: GZH47_33565; 2',3'-cyclic-nucleotide 2'-phosphodiesterase / 3'-nucleotidase / 5'-nucleotidase: GZH47_07570.
4) Adenosine <=> Inosine. Adenosine + H2O <=> Inosine + Ammonia (R01560, EC 3.5.4.4). Catalysed by adenosine deaminase: add (GZH47_17435); purine-nucleoside/S-methyl-5'-thioadenosine phosphorylase / adenosine deaminase: pgeF.
5) Inosine <=> Hypoxanthine. Inosine + Orthophosphate <=> Hypoxanthine + alpha-D-Ribose 1-phosphate (R01863, EC 2.4.2.1). Catalysed by purine-nucleoside phosphorylase: GZH47_04910; purine-nucleoside phosphorylase: deoD (GZH47_30810); purine-nucleoside/S-methyl-5'-thioadenosine phosphorylase / adenosine deaminase: pgeF; purine/pyrimidine-nucleoside phosphorylase: GZH47_22275.
6) Hypoxanthine <=> Xanthine. Hypoxanthine + NAD+ + H2O <=> Xanthine + NADH + H+ (R01768, EC 1.17.1.4). Catalysed by xanthine dehydrogenase molybdenum-binding subunit: pucD (GZH47_00540); xanthine dehydrogenase FAD-binding subunit: GZH47_00545; xanthine dehydrogenase iron-sulfur-binding subunit: GZH47_00535.
7) Xanthine <=> Urate. Xanthine + NAD+ + H2O <=> Urate + NADH + H+ (R02103, EC 1.17.1.4). Catalysed by xanthine dehydrogenase molybdenum-binding subunit: pucD; xanthine dehydrogenase FAD-binding subunit: GZH47_00545; xanthine dehydrogenase iron-sulfur-binding subunit: GZH47_00535.

This pathway is Metabolic pathways - Paenibacillus rhizovicinus.
KEGG pathway prz01100
